# Cardiolipin Biosynthesis CL(i-13:0/a-17:0/i-13:0/i-18:0)[rac] (SMP0420992)

Organism: Mus musculus
Category: Metabolite Pathway / Metabolic

## Summary
Cardiolipin (CL) is an important component of the inner mitochondrial membrane where it constitutes about 20% of the total lipid composition. It is essential for the optimal function of numerous enzymes that are involved in mitochondrial energy metabolism (Wikipedia). Cardiolipin biosynthesis occurs mainly in the mitochondria, but there also exists an alternative synthesis route for CDP-diacylglycerol that takes place in the endoplasmic reticulum. This second route may supplement this pathway. All membrane-localized enzymes are coloured dark green in the image. First, dihydroxyacetone phosphate (or glycerone phosphate) from glycolysis is used by the cytosolic enzyme glycerol-3-phosphate dehydrogenase [NAD(+)] to synthesize sn-glycerol 3-phosphate. Second, the mitochondrial outer membrane enzyme glycerol-3-phosphate acyltransferase esterifies an acyl-group to the sn-1 position of sn-glycerol 3-phosphate to form 1-acyl-sn-glycerol 3-phosphate (lysophosphatidic acid or LPA). Third, the enzyme 1-acyl-sn-glycerol-3-phosphate acyltransferase converts LPA into phosphatidic acid (PA or 1,2-diacyl-sn-glycerol 3-phosphate) by esterifying an acyl-group to the sn-2 position of the glycerol backbone. PA is then transferred to the inner mitochondrial membrane to continue cardiolipin synthesis. Fourth, magnesium-dependent phosphatidate cytidylyltransferase catalyzes the conversion of PA into CDP-diacylglycerol. Fifth, CDP-diacylglycerol--glycerol-3-phosphate 3-phosphatidyltransferase synthesizes phosphatidylglycerophosphate (PGP). Sixth, phosphatidylglycerophosphatase and protein-tyrosine phosphatase dephosphorylates PGP to form phosphatidylglycerol (PG). Last, cardiolipin synthase catalyzes the synthesis of cardiolipin by transferring a phosphatidyl group from a second CDP-diacylglycerol to PG. It requires a divalent metal cation cofactor.

## Reactions among these elements
1. Dihydroxyacetone phosphate + NADH => Glycerol 3-phosphate + NAD; catalysed by Glycerol-3-phosphate dehydrogenase [NAD(+)], cytoplasmic (Gpd1)
2. Isotridecanoyl-CoA + Glycerol 3-phosphate => Coenzyme A + LysoPA(i-13:0/0:0); catalysed by Glycerol-3-phosphate acyltransferase
3. LysoPA(i-13:0/0:0) + Anteisoheptadecanoyl-CoA => PA(i-13:0/a-17:0) + Coenzyme A; catalysed by 1-Acyl-sn-glycerol-3-phosphate acyltransferase epsilon
4. Cytidine triphosphate + PA(i-13:0/a-17:0) => Pyrophosphate + CDP-DG(i-13:0/a-17:0); catalysed by Phosphatidate cytidylyltransferase 2
5. CDP-DG(i-13:0/a-17:0) + Glycerol 3-phosphate => PGP(i-13:0/a-17:0) + Cytidine monophosphate; catalysed by CDP-diacylglycerol--glycerol-3-phosphate 3-phosphatidyltransferase, mitochondrial

## Proteins
Glycerol-3-phosphate dehydrogenase [NAD(+)], cytoplasmic (Gpd1, P13707); Glycerol-3-phosphate dehydrogenase [NAD(+)], cytoplasmic (Gpd1, Q5DTS5); 1-Acyl-sn-glycerol-3-phosphate acyltransferase epsilon (Agpat5, Q9D1E8); 1-acyl-sn-glycerol-3-phosphate acyltransferase epsilon (Agpat5, Q8CGN6); Phosphatidate cytidylyltransferase 2 (Cds2, Q99L43); Phosphatidate cytidylyltransferase 2 (Cds2, Q6NSU1); CDP-diacylglycerol--glycerol-3-phosphate 3-phosphatidyltransferase, mitochondrial (Pgs1, Q8BHF7); CDP-diacylglycerol--glycerol-3-phosphate 3-phosphatidyltransferase, mitochondrial (Pgs1, Q8R4R7); Phosphatidylglycerophosphatase and protein-tyrosine phosphatase 1 (Ptpmt1, Q66GT5); Phosphatidylglycerophosphatase and protein-tyrosine phosphatase 1 (Ptpmt1, Q9D622); Glycerol-3-phosphate acyltransferase; Cardiolipin synthase

## Genes in the diagram
Gpam, Crls1

## Metabolites
Anteisoheptadecanoyl-CoA; CDP-DG(i-13:0/a-17:0); CDP-DG(i-13:0/i-18:0); Coenzyme A; Cytidine monophosphate; Cytidine triphosphate; Dihydroxyacetone phosphate; Glycerol 3-phosphate; Hydrogen Ion; Isotridecanoyl-CoA; LysoPA(i-13:0/0:0); NAD; NADH; PA(i-13:0/a-17:0); PG(16:0/16:0); PGP(i-13:0/a-17:0); Phosphate; Pyrophosphate; Water

## References
PMID 3027100, PMID 3755721, PMID 3015943, PMID 1721057, PMID 16682971, PMID 16141072